One subsystem of SRR9222053.asm1 (Gibbons-Lab/2021_microbiome_course_data), a genome-scale metabolic model of an organism or community that the file does not name: 6 reactions and 4 genes.
The model file names no subsystems; reactions are grouped by the subsystem or pathway that their identifiers have in BiGG, VMH, KEGG or MetaCyc, so a group may be only a fragment of its pathway.

1. Aldehyde dehydrogenase  formaldehyde  NAD, EC 1.2.1.46
   Formaldehyde + H2O + NAD+ => Formate + 2 H+ + NADH  (cytosol)
   Genes: k141_177_45

2. MYCTR
   2 Mycothiol (reduced) + NADP+ <=> H+ + Mycothiol (oxidized - dimer) + NADPH  (cytosol)
   Genes: k141_693_140

3. MYCTR2
   Oxidized glutathione + 2 Mycothiol (reduced) => 2 Reduced glutathione + Mycothiol (oxidized - dimer)  (cytosol)
   Genes: k141_693_140

4. Nitronate Monooxygenase
   Ethanolamine + Reduced FMN + O2 => Acetaldehyde + FMN C17H19N4O9P + Nitrite + 6 H+  (cytosol)
   Genes: k141_76_6

5. CMCBTFL
   Carboxymycobactin T (R=8 carbon, final carbon is carboxyl group) [cytosol] + Iron (Fe3+) [extracellular space] => Iron(III) chelated carboxymycobactin T (R=8 carbon, final carbon is carboxyl group) [cytosol]
   Genes: k141_568_126

6. CMCBTFU
   Iron(III) chelated carboxymycobactin T (R=8 carbon, final carbon is carboxyl group) => Carboxymycobactin T (R=8 carbon, final carbon is carboxyl group) + Iron (Fe3+) + H+  (cytosol)
   Genes: k141_568_126

Subsystem: Redox Metabolism